One subsystem of AGORA 1.03 Neisseria mucosa ATCC 25996, a genome-scale metabolic model of Neisseria mucosa ATCC 25996: 31 reactions and 25 genes.

reaction | equation | compartment | EC | gene rule | PMID
4-amino-4-deoxychorismate synthase | chorismate + L-glutamine => 4-amino-4-deoxychorismate + L-glutamate(1-) | cytosol | 2.6.1.85 | 546266.6.peg.1221 or 546266.6.peg.885 | -
4-aminobenzoate synthase | 4-amino-4-deoxychorismate => 4-Aminobenzoate + H+ + pyruvate | cytosol | 4.1.3.38 | 546266.6.peg.1221 or 546266.6.peg.885 | -
dihydropteroate synthase | 2-Amino-4-hydroxy-6-hydroxymethyl-7,8-dihydropteridine + 4-Aminobenzoate => Dihydropteroate + H2O | cytosol | - | g.2185.peg.782 | -
dihydrofolate synthase | ATP + Dihydropteroate + L-glutamate(1-) => ADP + 7,8-Dihydrofolate + H+ + phosphate | cytosol | 6.3.2.12, 6.3.2.17 | 546266.6.peg.119 | -
dihydrofolate reductase | 7,8-Dihydrofolate + NADP+ <=> Folate + NADPH | cytosol | - | g.2185.peg.730 | -
Dihydrofolate Reductase | 7,8-Dihydrofolate + H+ + NADPH <=> NADP+ + 5,6,7,8-Tetrahydrofolate | cytosol | 1.5.1.3 | 546266.6.peg.1617 | -
Folylpolyglutamate Synthetase | ATP + 4 L-glutamate(1-) + 5,6,7,8-Tetrahydrofolate => pentaglutamyl folate (THF) + ADP + 3 H2O + H+ + phosphate | cytosol | - | 546266.6.peg.119 | -
TetrahydrofolateL-glutamate gamma-ligase (ADP-forming) | ATP + L-glutamate(1-) + 5,6,7,8-Tetrahydrofolate => ADP + H+ + phosphate + Tetrahydrofolyl-[Glu](2) | cytosol | 6.3.2.17 | g.2185.peg.433 and g.2185.peg.433 | -
Formate-Tetrahydrofolate Ligase | ATP + Formate + 5,6,7,8-Tetrahydrofolate => 10-Formyltetrahydrofolate + ADP + phosphate | cytosol | - | g.2185.peg.2670 | -
Folylpolyglutamate Synthetase (10Fthf) | 10-Formyltetrahydrofolate + ATP + 4 L-glutamate(1-) => 10-formyltetrahydrofolate-[Glu](5) + ADP + 3 H2O + H+ + phosphate | cytosol | - | g.2185.peg.433 and g.2185.peg.433 | -
Methenyltetrahydrofolate Cyclohydrolase | H2O + 5,10-Methenyltetrahydrofolate <=> 10-Formyltetrahydrofolate + H+ | cytosol | 1.5.1.15, 3.5.4.9 | g.2185.peg.2670 or (g.2185.peg.1768 and g.2185.peg.1768) | -
Glutamate formiminotransferase (EC 2.1.2.5) @ Glutamate formyltransferase | 5-Formiminotetrahydrofolate + L-glutamate(1-) <=> N-Formimidoyl-L-glutamate + H+ + 5,6,7,8-Tetrahydrofolate | cytosol | - | g.2185.peg.707 or g.2185.peg.284 | -
Glycine Cleavage System | Glycine + NAD+ + 5,6,7,8-Tetrahydrofolate => CO2 + 5,10-Methylenetetrahydrofolate + NADH + Ammonium | cytosol | 1.4.4.2, 1.8.1.4, 2.1.2.10 | g.2185.peg.2623 | -
methylenetetrahydrofolate reductase NADPH2 | 5-Methyltetrahydrofolate + NADP+ <=> 2 H+ + 5,10-Methylenetetrahydrofolate + NADPH | cytosol | - | g.2185.peg.409 | -
Methylenetetrahydrofolate Dehydrogenase (NADP) | 5,10-Methylenetetrahydrofolate + NADP+ <=> 5,10-Methenyltetrahydrofolate + NADPH | cytosol | 1.5.1.5 | g.2185.peg.1768 and g.2185.peg.1768 | -
aminomethyltransferase | 5-formyltetrahydrofolate(2-) + H+ <=> H2O + 5,10-Methenyltetrahydrofolate | cytosol | - | g.2185.peg.2623 | -
Methylenetetrahydrofolate Dehydrogenase (NAD) | 5,10-Methylenetetrahydrofolate + NAD+ <=> 5,10-Methenyltetrahydrofolate + NADH | cytosol | 1.5.1.15 | - | -
5-Methyltetrahydrofolate:NAD+ Oxidoreductase / Ec:1.5.1.20 | 5-Methyltetrahydrofolate + NAD+ <=> 2 H+ + 5,10-Methylenetetrahydrofolate + NADH | cytosol | - | g.2185.peg.409 | -
dihydropteroate synthase | 4-Aminobenzoate + 6-hydroxymethyl-dihydropterin pyrophosphate => Dihydropteroate + Diphosphate | cytosol | 2.5.1.15 | 546266.6.peg.1792 | -
dihydropteroate synthase | 2-Amino-4-hydroxy-6-hydroxymethyl-7,8-dihydropteridine diphosphate + 4-Aminobenzoate => Dihydropteroate + Diphosphate | cytosol | 2.5.1.15 | g.2185.peg.782 | -
alkaline phosphatase (Dihydroneopterin) | 7,8-dihydroneopterin 3-triphosphate(4-) + 3 H2O => Dihydroneopterin + 2 H+ + 3 phosphate | cytosol | 3.1.3.1 | g.2185.peg.720 or g.2185.peg.147 or g.2185.peg.1963 or g.2185.peg.1732 | -
dihydroneopterin aldolase | Dihydroneopterin => 2-Amino-4-hydroxy-6-hydroxymethyl-7,8-dihydropteridine + glycolaldehyde | cytosol | - | g.2185.peg.554 | -
2-amino-4-hydroxy-6-hydroxymethyldihydropteridine diphosphokinase | 2-Amino-4-hydroxy-6-hydroxymethyl-7,8-dihydropteridine + ATP => 2-Amino-4-hydroxy-6-hydroxymethyl-7,8-dihydropteridine diphosphate + AMP + H+ | cytosol | - | g.2185.peg.773 | -
dihydroneopterin aldolase | Dihydroneopterin => 6-hydroxymethyl dihydropterin + glycolaldehyde | cytosol | - | 546266.6.peg.136 | -
6-hydroxymethyl-dihydropterin pyrophosphokinase | 6-hydroxymethyl dihydropterin + ATP => 6-hydroxymethyl-dihydropterin pyrophosphate + AMP + H+ | cytosol | 2.7.6.3 | 546266.6.peg.1260 | -
Dihydroneopterin triphosphate pyrophosphatase | 7,8-dihydroneopterin 3-triphosphate(4-) + H2O => Dihydroneopterin monophosphate + H+ + Diphosphate | cytosol | 3.6.1.67 | g.2185.peg.1067 | -
5-Formethyltetrahydrofolate Cyclo-Ligase | 5-formyltetrahydrofolate(2-) + ATP => ADP + 5,10-Methenyltetrahydrofolate + phosphate | cytosol | 6.3.3.2 | g.2185.peg.2195 | -
GTP 7, 8-8, 9-Dihydrolase | GTP + H2O => Formamidopyrimidine nucleoside triphosphate | cytosol | 3.5.4.16 | g.2185.peg.920 | -
Formamidopyrimidine Nucleoside Triphosphate 7, 8-8, 9-Dihydrolase | Formamidopyrimidine nucleoside triphosphate + H2O => 2,5-Diaminopyrimidine nucleoside triphosphate + Formate + H+ | cytosol | 3.5.4.16 | g.2185.peg.920 | -
GTP 7, 8-8, 9-Dihydrolase | 2,5-Diaminopyrimidine nucleoside triphosphate => 2,5-Diamino-6-(5-triphosphoryl-3,4-trihydroxy-2-oxopentyl)- amino-4-oxopyrimidine | cytosol | 3.5.4.16 | g.2185.peg.920 | -
2-Amino-4-Hydroxy-6- (Erythro-1, 2, 3-Trihydroxypropyl) Dihydropteridine Triphosphate 7, 8-8, 9-Dihydrolase | 7,8-dihydroneopterin 3-triphosphate(4-) + H2O => 2,5-Diamino-6-(5-triphosphoryl-3,4-trihydroxy-2-oxopentyl)- amino-4-oxopyrimidine | cytosol | 3.5.4.16 | g.2185.peg.920 | -

Subsystem: Folate metabolism